ELEG2014-04.16 (ImNotaGit/MTA): beta-alanine betaine biosynthesis
Organism: an organism or community that the file does not name
3 reactions and 1 gene.

reaction | equation | compartment | EC | gene rule | PMID
R_RXN_6461_c: RXN 6461 c | S-adenosyl-L-methionine + Beta-alanine → H+ + S-adenosyl-L-homocysteine + N-methyl-beta-alanine | cytosol | 2.1.1.49 | T07C12.9 | -
R_RXN_6462_c: RXN 6462 c | S-adenosyl-L-methionine + N-methyl-beta-alanine → H+ + S-adenosyl-L-homocysteine + N,N-dimethyl-beta-alanine | cytosol | 2.1.1.- | T07C12.9 | -
R_RXN_6464_c: RXN 6464 c | S-adenosyl-L-methionine + N,N-dimethyl-beta-alanine → H+ + S-adenosyl-L-homocysteine + Beta-alanine betaine | cytosol | 2.1.1.- | T07C12.9 | -